Reactions with no subsystem in Syntrophus aciditrophicus (strain SB) (part 3 of 5)
Subsystem of Path2Models BMID000000140241, a genome-scale metabolic model of Syntrophus aciditrophicus (strain SB). It holds 637 reactions and 452 genes.

268. MNXR63788_i, EC 2.3.1.41
   H(+) + a palmitoyl-[acp] + malonyl-CoA <-> a 3-oxo-stearoyl-[acp] + CoA + CO(2)  (intracellular)
   Genes: MetaCyc_GHXT_191_MONOMER or MetaCyc_GHXT_206_MONOMER or MetaCyc_GHXT_387_MONOMER or MetaCyc_GHXT_388_MONOMER or MetaCyc_GHXT_3034_MONOMER or MetaCyc_GHXT_3038_MONOMER

269. MNXR63219_i
   H(+) + a 2(R)-hydroperoxy fatty acid <-> CO(2) + H2O + fatty aldehyde  (intracellular)

270. MNXR64144_i, EC 1.2.1.-
   H2O + fatty aldehyde + NAD(+) <-> 2 H(+) + NADH(2-) + a 2,3,4-saturated fatty acid  (intracellular)
   Genes: MetaCyc_GHXT_1446_MONOMER

271. MNXR61858_i, EC 6.2.1.3
   diphosphate(3-) + AMP + a 2,3,4-saturated fatty acyl CoA <-> CoA + ATP + a 2,3,4-saturated fatty acid  (intracellular)
   Genes: MetaCyc_GHXT_392_MONOMER or MetaCyc_GHXT_813_MONOMER or MetaCyc_GHXT_712_MONOMER or MetaCyc_GHXT_2687_MONOMER or MetaCyc_GHXT_2690_MONOMER

272. MNXR23953_i, EC 1.3.1.9
   H(+) + NADH(2-) + a trans tetradec-2-enoyl-[acp] <-> a myristoyl-[acp] + NAD(+)  (intracellular)

273. MNXR37885_i, EC 2.3.1.41
   CO(2) + a 3-oxo-palmitoyl-[acp] + holo-[acyl-carrier protein] <-> a myristoyl-[acp] + a malonyl-[acp]  (intracellular)

274. MNXR37880_i, EC 2.3.1.41
   CO(2) + a 3-oxo-hexanoyl-[acp] + holo-[acyl-carrier protein] <-> a butyryl-[acp] + a malonyl-[acp]  (intracellular)
   Genes: MetaCyc_GHXT_191_MONOMER or MetaCyc_GHXT_206_MONOMER or MetaCyc_GHXT_387_MONOMER or MetaCyc_GHXT_388_MONOMER or MetaCyc_GHXT_3034_MONOMER or MetaCyc_GHXT_3038_MONOMER

275. MNXR63792_i, EC 2.3.1.41
   H(+) + a butyryl-[acp] + malonyl-CoA <-> CoA + CO(2) + a 3-oxo-hexanoyl-[acp]  (intracellular)
   Genes: MetaCyc_GHXT_191_MONOMER or MetaCyc_GHXT_206_MONOMER or MetaCyc_GHXT_387_MONOMER or MetaCyc_GHXT_388_MONOMER or MetaCyc_GHXT_3034_MONOMER or MetaCyc_GHXT_3038_MONOMER

276. MNXR22886_i, EC 4.1.1.72
   H(+) + 3-methyl-2-oxobutanoate <-> CO(2) + isobutyraldehyde  (intracellular)

277. MNXR22890_i, EC 1.1.1.1
   H(+) + NADH(2-) + isobutyraldehyde <-> isobutanol + NAD(+)  (intracellular)
   Genes: MetaCyc_GHXT_43_MONOMER or MetaCyc_GHXT_378_MONOMER

278. MNXR23952_i, EC 1.3.1.9
   H(+) + NADH(2-) + a trans dodec-2-enoyl-[acp] <-> a dodecanoyl-[acp] + NAD(+)  (intracellular)

279. MNXR63796_i, EC 2.3.1.41
   H(+) + a dodecanoyl-[acp] + malonyl-CoA <-> CoA + CO(2) + a 3-oxo-myristoyl-[acp]  (intracellular)
   Genes: MetaCyc_GHXT_191_MONOMER or MetaCyc_GHXT_206_MONOMER or MetaCyc_GHXT_387_MONOMER or MetaCyc_GHXT_388_MONOMER or MetaCyc_GHXT_3034_MONOMER or MetaCyc_GHXT_3038_MONOMER

280. MNXR63714_i, EC 2.5.1.74
   H(+) + all-trans-Hexaprenyl diphosphate + 1,4-dihydroxy-2-naphthoate <-> diphosphate(3-) + CO(2) + demethylmenaquinol-6  (intracellular)
   Genes: MetaCyc_GHXT_1517_MONOMER or MetaCyc_GHXT_2030_MONOMER or MetaCyc_GHXT_2872_MONOMER

281. MNXR63732_i, EC 2.5.1.74
   H(+) + diphosphate(3-) + CO(2) + demethylmenaquinol-10 <-> H(+) + all-trans-decaprenyl diphosphate + 1,4-dihydroxy-2-naphthoate  (intracellular)
   Genes: MetaCyc_GHXT_1517_MONOMER or MetaCyc_GHXT_2030_MONOMER or MetaCyc_GHXT_2872_MONOMER

282. MNXR63736_i, EC 2.5.1.74
   H(+) + 1,4-dihydroxy-2-naphthoate + ditrans,polycis-tridecaprenyl diphosphate <-> H(+) + diphosphate(3-) + CO(2) + demethylmenaquinol-13  (intracellular)
   Genes: MetaCyc_GHXT_1517_MONOMER or MetaCyc_GHXT_2030_MONOMER or MetaCyc_GHXT_2872_MONOMER

283. MNXR63733_i, EC 2.5.1.74
   H(+) + diphosphate(3-) + CO(2) + demethylmenaquinol-11 <-> H(+) + all-trans-undecaprenyl diphosphate(3-) + 1,4-dihydroxy-2-naphthoate  (intracellular)
   Genes: MetaCyc_GHXT_1517_MONOMER or MetaCyc_GHXT_2030_MONOMER or MetaCyc_GHXT_2872_MONOMER

284. MNXR63708_i, EC 2.5.1.74
   H(+) + all-trans-Heptaprenyl diphosphate + 1,4-dihydroxy-2-naphthoate <-> diphosphate(3-) + CO(2) + demethylmenaquinol-7  (intracellular)
   Genes: MetaCyc_GHXT_1517_MONOMER or MetaCyc_GHXT_2030_MONOMER or MetaCyc_GHXT_2872_MONOMER

285. MNXR62488_i, EC 2.1.1.163
   H(+) + menaquinol-7 + S-adenosyl-L-homocysteine <-> S-adenosyl-L-methionine + demethylmenaquinol-7  (intracellular)

286. MNXR57541_i, EC 2.1.1.221
   H(+) + S-adenosyl-L-homocysteine + N1-methylguanine9 in tRNA <-> guanine9 in tRNA + S-adenosyl-L-methionine  (intracellular)
   Genes: MetaCyc_GHXT_2375_MONOMER

287. MNXR57540_i, EC 2.1.1.228
   H(+) + S-adenosyl-L-homocysteine + N1-methylguanine37 in tRNA <-> guanine37 in tRNA + S-adenosyl-L-methionine  (intracellular)
   Genes: MetaCyc_GHXT_2375_MONOMER

288. R02961 (MNXR19359_i), EC 2.1.1.72
   H(+) + DNA-6-Methyl-Amino-Purines + S-adenosyl-L-homocysteine <-> DNA-Adenines + S-adenosyl-L-methionine  (intracellular)
   Genes: MetaCyc_GHXT_1681_MONOMER

289. MNXR6043_i, EC 2.1.1.107
   S-adenosyl-L-homocysteine + precorrin-2(7-) <-> S-adenosyl-L-methionine + precorrin-1(8-)  (intracellular)
   Genes: MetaCyc_GHXT_585_MONOMER

290. S-adenosyl-L-methionine:uroporphyrinogen-III C-methyltransferase (MNXR5475_i), EC 2.1.1.107
   H(+) + S-adenosyl-L-homocysteine + precorrin-1(8-) <-> S-adenosyl-L-methionine + uroporphyrinogen III(8-)  (intracellular)
   Genes: MetaCyc_GHXT_585_MONOMER

291. MNXR5286_i, EC 2.1.1.107
   H(+) + 2 S-adenosyl-L-homocysteine + precorrin-2(7-) <-> 2 S-adenosyl-L-methionine + uroporphyrinogen III(8-)  (intracellular)
   Genes: MetaCyc_GHXT_585_MONOMER

292. MNXR49698_i, EC 2.1.1.-
   S-adenosyl-L-homocysteine + a methylated methyl acceptor <-> S-adenosyl-L-methionine + a demethylated methyl acceptor  (intracellular)

293. S-adenosyl-L-methionine:tRNA 5-methylaminomethyl-2-thiouridine methyltransferase (MNXR59168_i), EC 2.1.1.61
   H(+) + S-adenosyl-L-homocysteine + tRNA containing 5-methylaminomethyl-2-thiouridylate <-> S-adenosyl-L-methionine + a tRNA containing 5-aminomethyl-2-thiouridine  (intracellular)
   Genes: MetaCyc_GHXT_1957_MONOMER or MetaCyc_GHXT_2343_MONOMER or MetaCyc_GHXT_2537_MONOMER

294. MNXR49040_i, EC 2.8.1.6
   H(+) + biotin + 2 5'-deoxyadenosine + 2 L-methionine zwitterion + an unsulfurated sulfur acceptor <-> dethiobiotin(1-) + 2 S-adenosyl-L-methionine + S-sulfanyl-[acceptor]  (intracellular)
   Genes: MetaCyc_GHXT_1102_MONOMER or MetaCyc_GHXT_3141_MONOMER

295. MNXR49618_i
   an L-cysteine desulfurase + S-sulfanyl-[acceptor] <-> an [L-cysteine desulfurase]-S-sulfanyl-L-cysteine + a sulfur acceptor  (intracellular)
   Genes: MetaCyc_GHXT_1094_MONOMER or MetaCyc_GHXT_2532_MONOMER or MetaCyc_GHXT_2836_MONOMER

296. MNXR22265_i
   AMP + an L-cysteine desulfurase + a thiocarboxy-adenylated-[ThiS-Protein] <-> an [L-cysteine desulfurase]-S-sulfanyl-L-cysteine + a carboxy-adenylated-[ThiS sulfur-carrier protein]  (intracellular)

297. MNXR24160_i, EC 2.8.1.7
   L-cysteine zwitterion + an L-cysteine desulfurase <-> L-alanine zwitterion + an [L-cysteine desulfurase]-S-sulfanyl-L-cysteine  (intracellular)
   Genes: MetaCyc_GHXT_1094_MONOMER or MetaCyc_GHXT_2532_MONOMER or MetaCyc_GHXT_2836_MONOMER

298. MNXR62633_i, EC 2.8.1.7
   H(+) + L-cysteine zwitterion + a sulfur acceptor <-> L-alanine zwitterion + S-sulfanyl-[acceptor]  (intracellular)
   Genes: MetaCyc_GHXT_1094_MONOMER or MetaCyc_GHXT_2532_MONOMER or MetaCyc_GHXT_2836_MONOMER

299. MNXR49832_i, EC 2.8.1.7
   L-cysteine zwitterion + a [ThiI sulfur-carrier protein]-L-cysteine <-> a [ThiI sulfur-carrier protein]-S-sulfanylcysteine + L-alanine zwitterion  (intracellular)
   Genes: MetaCyc_GHXT_1094_MONOMER or MetaCyc_GHXT_2532_MONOMER or MetaCyc_GHXT_2836_MONOMER

300. MNXR24016_i
   a ThiI sulfur-carrier protein + AMP + a thiocarboxy-adenylated-[ThiS-Protein] <-> a [ThiI sulfur-carrier protein]-S-sulfanylcysteine + a carboxy-adenylated-[ThiS sulfur-carrier protein]  (intracellular)

301. MNXR32575_i, EC 4.2.1.75
   H2O + uroporphyrinogen III(8-) <-> hydroxymethylbilane  (intracellular)
   Genes: MetaCyc_GHXT_585_MONOMER

302. MNXR37222_i, EC 2.5.1.61
   4 H(+) + H2O + 4 porphobilinogen(1-) <-> 4 H(+) + 4 NH4(+) + hydroxymethylbilane  (intracellular)
   Genes: MetaCyc_GHXT_584_MONOMER

303. MNXR24226_i
   H(+) + NH4(+) <-> NH4(+)  (intracellular)

304. MNXR62931_i, EC 1.4.3.19
   H(+) + 2-iminoacetate + H2O <-> NH4(+) + glyoxylate  (intracellular)

305. MNXR3074_i, EC 4.1.3.1
   D-threo-isocitrate(3-) <-> succinate(2-) + glyoxylate  (intracellular)

306. MNXR64187_i, EC 6.2.1.5
   ADP + phosphate + succinyl-CoA <-> CoA + succinate(2-) + ATP  (intracellular)
   Genes: MetaCyc_GHXT_20_MONOMER or MetaCyc_GHXT_21_MONOMER or MetaCyc_GHXT_2464_MONOMER or MetaCyc_GHXT_2465_MONOMER

307. MNXR61515_i, EC 2.3.2.13
   an alkylamine + a [protein]-L-glutamine <-> NH4(+) + a protein-N5-alkylglutamine  (intracellular)
   Genes: MetaCyc_GHXT_2211_MONOMER or MetaCyc_GHXT_2309_MONOMER

308. MNXR24109_i, EC 3.5.4.-
   H2O + [tRNAArg2]-adenosine34 <-> NH4(+) + [tRNAArg2]-inosine34  (intracellular)
   Genes: MetaCyc_GHXT_76_MONOMER

309. MNXR20390_i, EC 2.1.2.10
   a [glycine-cleavage complex H protein] N6-aminomethyldihydrolipoyl-L-lysine + (6S)-5,6,7,8-tetrahydrofolate <-> a [glycine-cleavage complex H protein] N6-dihydrolipoyl-L-lysine + NH4(+) + (6R)-5,10-methylenetetrahydrofolate  (intracellular)

310. MNXR23378_i, EC 1.8.1.4
   H(+) + NADH(2-) + a [glycine-cleavage complex H protein] N6-lipoyl-L-lysine <-> a [glycine-cleavage complex H protein] N6-dihydrolipoyl-L-lysine + NAD(+)  (intracellular)

311. MNXR23951_i, EC 1.3.1.9
   H(+) + NADH(2-) + a trans-Δ2-decenoyl-[acp] <-> a decanoyl-[acp] + NAD(+)  (intracellular)

312. MNXR23950_i, EC 1.3.1.9
   H(+) + NADH(2-) + a trans oct-2-enoyl-[acp] <-> an octanoyl-[acp] + NAD(+)  (intracellular)

313. MNXR23949_i, EC 1.3.1.9
   H(+) + NADH(2-) + a trans hex-2-enoyl-[acp] <-> a hexanoyl-[acp] + NAD(+)  (intracellular)

314. MNXR63793_i, EC 2.3.1.41
   H(+) + a hexanoyl-[acp] + malonyl-CoA <-> CoA + CO(2) + a 3-oxo-octanoyl-[acp]  (intracellular)
   Genes: MetaCyc_GHXT_191_MONOMER or MetaCyc_GHXT_206_MONOMER or MetaCyc_GHXT_387_MONOMER or MetaCyc_GHXT_388_MONOMER or MetaCyc_GHXT_3034_MONOMER or MetaCyc_GHXT_3038_MONOMER

315. MNXR64033_i, EC 2.3.1.41
   a cis-delta7-C26:1-[acp] + a malonyl-[acp] <-> a cis-delta9-3-oxo-C28:1-[acp] + CO(2) + holo-[acyl-carrier protein]  (intracellular)
   Genes: MetaCyc_GHXT_191_MONOMER or MetaCyc_GHXT_206_MONOMER or MetaCyc_GHXT_387_MONOMER or MetaCyc_GHXT_388_MONOMER or MetaCyc_GHXT_3034_MONOMER or MetaCyc_GHXT_3038_MONOMER

316. MNXR64084_i, EC 2.3.1.41
   a cis-delta15-C34:1-[acp] + a malonyl-[acp] <-> a cis-delta17-3-oxo-C36:1-[acp] + CO(2) + holo-[acyl-carrier protein]  (intracellular)
   Genes: MetaCyc_GHXT_191_MONOMER or MetaCyc_GHXT_206_MONOMER or MetaCyc_GHXT_387_MONOMER or MetaCyc_GHXT_388_MONOMER or MetaCyc_GHXT_3034_MONOMER or MetaCyc_GHXT_3038_MONOMER

317. MNXR37315_i, EC 2.3.1.41
   a 3-oxo-cis-Δ7-tetradecenoyl-[acp] + CO(2) + holo-[acyl-carrier protein] <-> a cis-Δ5-dodecenoyl-[acp] + a malonyl-[acp]  (intracellular)
   Genes: MetaCyc_GHXT_191_MONOMER or MetaCyc_GHXT_206_MONOMER or MetaCyc_GHXT_387_MONOMER or MetaCyc_GHXT_388_MONOMER or MetaCyc_GHXT_3034_MONOMER or MetaCyc_GHXT_3038_MONOMER

318. MNXR24132_i, EC 1.3.1.10
   H(+) + a trans-Δ3-cis-Δ5-dodecenoyl-[acp] + NADPH <-> a cis-Δ5-dodecenoyl-[acp] + NADP(+)  (intracellular)

319. reduced-riboflavin:NADP+ oxidoreductase (MNXR2261_i), EC 1.5.1.30, 1.5.1.41
   2 H(+) + riboflavin + NADPH <-> H(+) + reduced riboflavin + NADP(+)  (intracellular)
   Genes: MetaCyc_GHXT_849_MONOMER or MetaCyc_GHXT_1872_MONOMER

320. MNXR5632_i, EC 1.1.1.-, 1.1.1.42
   H(+) + oxalatosuccinate(3-) + NADPH <-> D-threo-isocitrate(3-) + NADP(+)  (intracellular)

321. MNXR444_i, EC 4.2.1.3
   H2O + cis-aconitate(3-) <-> D-threo-isocitrate(3-)  (intracellular)
   Genes: MetaCyc_GHXT_1948_MONOMER

322. RXN-14047
   citrate <-> D-threo-isocitrate(3-)  (intracellular)
   Genes: MetaCyc_GHXT_1948_MONOMER

323. RXN-14014
   (S)-2,3,4,5-tetrahydrodipicolinate(2-) + NADP(+) + H2O <-> (4S)-4-hydroxy-2,3,4,5-tetrahydro-(2S)-dipicolinate + NADPH + H(+)  (intracellular)
   Genes: MetaCyc_GHXT_1467_MONOMER

324. Ferredoxin:NADP+ oxidoreductase (MNXR2293_i), EC 1.18.1.2
   H(+) + 2 reduced ferredoxin + NADP(+) <-> 2 oxidized ferredoxin + NADPH  (intracellular)
   Genes: MetaCyc_GHXT_2419_MONOMER

325. MNXR61480_i, EC 1.2.7.3
   CO(2) + 2 reduced ferredoxin + succinyl-CoA <-> CoA + 2 oxidized ferredoxin + 2-oxoglutarate  (intracellular)
   Genes: MetaCyc_GHXT_2461_MONOMER or MetaCyc_GHXT_2462_MONOMER

326. MNXR61625_i
   CoA + 2-oxoglutarate + NAD(+) <-> NADH(2-) + CO(2) + succinyl-CoA  (intracellular)

327. MNXR62033_i, EC 5.4.99.2
   (R)-methylmalonyl-CoA <-> succinyl-CoA  (intracellular)

328. MNXR61836_i, EC 2.3.1.37
   H(+) + glycine + succinyl-CoA <-> CoA + CO(2) + 5-aminolevulinate  (intracellular)
   Genes: MetaCyc_GHXT_1141_MONOMER

329. MNXR62272_i, EC 2.5.1.74
   H(+) + an all-trans-polyisoprenyl diphosphate + 1,4-dihydroxy-2-naphthoate <-> diphosphate(3-) + CO(2) + a demethylmenaquinol  (intracellular)
   Genes: MetaCyc_GHXT_1517_MONOMER or MetaCyc_GHXT_2030_MONOMER or MetaCyc_GHXT_2872_MONOMER

330. MNXR63734_i, EC 2.5.1.74
   H(+) + diphosphate(3-) + CO(2) + demethylmenaquinol-12 <-> H(+) + dodecaprenyl diphosphate + 1,4-dihydroxy-2-naphthoate  (intracellular)

331. MNXR63711_i, EC 2.5.1.74
   H(+) + 1,4-dihydroxy-2-naphthoate + Solanesyl diphosphate <-> H(+) + diphosphate(3-) + CO(2) + demethylmenaquinol-9  (intracellular)

332. MNXR64009_i, EC 2.3.1.41
   a cis-delta17-C36:1-[acp] + a malonyl-[acp] <-> a cis-delta19-3-oxo-C38:1-[acp] + CO(2) + holo-[acyl-carrier protein]  (intracellular)
   Genes: MetaCyc_GHXT_191_MONOMER or MetaCyc_GHXT_206_MONOMER or MetaCyc_GHXT_387_MONOMER or MetaCyc_GHXT_388_MONOMER or MetaCyc_GHXT_3034_MONOMER or MetaCyc_GHXT_3038_MONOMER

333. MNXR64020_i, EC 2.3.1.41
   a cis-delta11-3-oxo-C30:1-[acp] + CO(2) + holo-[acyl-carrier protein] <-> a cis-delta9-C28:1-[acp] + a malonyl-[acp]  (intracellular)
   Genes: MetaCyc_GHXT_191_MONOMER or MetaCyc_GHXT_206_MONOMER or MetaCyc_GHXT_387_MONOMER or MetaCyc_GHXT_388_MONOMER or MetaCyc_GHXT_3034_MONOMER or MetaCyc_GHXT_3038_MONOMER

334. MNXR64045_i, EC 2.3.1.41
   a cis-delta5-C24:1-[acp] + a malonyl-[acp] <-> a cis-delta7-3-oxo-C26:1-[acp] + CO(2) + holo-[acyl-carrier protein]  (intracellular)
   Genes: MetaCyc_GHXT_191_MONOMER or MetaCyc_GHXT_206_MONOMER or MetaCyc_GHXT_387_MONOMER or MetaCyc_GHXT_388_MONOMER or MetaCyc_GHXT_3034_MONOMER or MetaCyc_GHXT_3038_MONOMER

335. MNXR64034_i, EC 2.3.1.41
   a cis-delta11-C30:1-[acp] + a malonyl-[acp] <-> a cis-delta13-3-oxo-C32:1-[acp] + CO(2) + holo-[acyl-carrier protein]  (intracellular)
   Genes: MetaCyc_GHXT_191_MONOMER or MetaCyc_GHXT_206_MONOMER or MetaCyc_GHXT_387_MONOMER or MetaCyc_GHXT_388_MONOMER or MetaCyc_GHXT_3034_MONOMER or MetaCyc_GHXT_3038_MONOMER

336. MNXR64047_i, EC 2.3.1.41
   a cis-delta13-C32:1-[acp] + a malonyl-[acp] <-> a cis-delta15-3-oxo-C34:1-[acp] + CO(2) + holo-[acyl-carrier protein]  (intracellular)
   Genes: MetaCyc_GHXT_191_MONOMER or MetaCyc_GHXT_206_MONOMER or MetaCyc_GHXT_387_MONOMER or MetaCyc_GHXT_388_MONOMER or MetaCyc_GHXT_3034_MONOMER or MetaCyc_GHXT_3038_MONOMER

337. MNXR64038_i, EC 2.3.1.41
   a cis-docos-3-enoyl-[acp] + a malonyl-[acp] <-> a cis-delta5-3-oxo-C24:1-[acp] + CO(2) + holo-[acyl-carrier protein]  (intracellular)
   Genes: MetaCyc_GHXT_191_MONOMER or MetaCyc_GHXT_206_MONOMER or MetaCyc_GHXT_387_MONOMER or MetaCyc_GHXT_388_MONOMER or MetaCyc_GHXT_3034_MONOMER or MetaCyc_GHXT_3038_MONOMER

338. MNXR61508_i, EC 2.3.1.41
   CO(2) + a 3-oxoacyl-[acp] + holo-[acyl-carrier protein] <-> a malonyl-[acp] + acyl-[acyl-carrier protein]  (intracellular)
   Genes: MetaCyc_GHXT_191_MONOMER or MetaCyc_GHXT_206_MONOMER or MetaCyc_GHXT_387_MONOMER or MetaCyc_GHXT_388_MONOMER or MetaCyc_GHXT_3034_MONOMER or MetaCyc_GHXT_3038_MONOMER

339. MNXR47463_i, EC 2.3.1.41
   CO(2) + an acetoacetyl-[acp] + holo-[acyl-carrier protein] <-> acetyl-[acyl-carrier protein] + a malonyl-[acp]  (intracellular)

340. MNXR37931_i
   a cis-Δ3-decenoyl-[acp] + a malonyl-[acp] <-> a 3-oxo-cis-Δ5-dodecenoyl-[acp] + CO(2) + holo-[acyl-carrier protein]  (intracellular)

341. MNXR37887_i, EC 3.1.2.14
   H2O + a palmitoyl-[acp] <-> H(+) + palmitate + holo-[acyl-carrier protein]  (intracellular)

342. MNXR63775_i, EC 3.1.2.14
   H2O + a stearoyl-[acp] <-> H(+) + stearate + holo-[acyl-carrier protein]  (intracellular)

343. MNXR37790_i
   a 3-oxo-petroslinoyl-[acp] + CO(2) + holo-[acyl-carrier protein] <-> a Δ4-hexadecenoyl-[acp] + a malonyl-[acp]  (intracellular)

344. MNXR36778_i, EC 2.3.1.179
   a 3-oxo-cis-vaccenoyl-[acp] + CO(2) + holo-[acyl-carrier protein] <-> a palmitoleoyl-[acp] + a malonyl-[acp]  (intracellular)

345. MNXR62017_i, EC 2.3.1.39
   H(+) + holo-[acyl-carrier protein] + malonyl-CoA <-> CoA + a malonyl-[acp]  (intracellular)
   Genes: MetaCyc_GHXT_3032_MONOMER

346. MNXR24112_i, EC 1.2.4.1
   H(+) + pyruvate + a [pyruvate dehydrogenase E2 protein] N6-lipoyl-L-lysine <-> CO(2) + a [pyruvate dehydrogenase E2 protein] N6-S-acetyldihydrolipoyl-L-lysine  (intracellular)
   Genes: MetaCyc_GHXT_109_MONOMER

347. MNXR62612_i
   Thiamine diphosphate + a [pyruvate dehydrogenase E2 protein] N6-S-acetyldihydrolipoyl-L-lysine <-> a [pyruvate dehydrogenase E2 protein] N6-lipoyl-L-lysine + 2-Hydroxyethyl-ThPP  (intracellular)
   Genes: MetaCyc_GHXT_109_MONOMER

348. 2-Acetolactate pyruvate-lyase (carboxylating) (MNXR56370_i), EC 2.2.1.6
   pyruvate + 2-Hydroxyethyl-ThPP <-> H(+) + 2-acetyllactate + Thiamine diphosphate  (intracellular)
   Genes: SYN_01710 or SYN_01711 or SYN_01712 or SYN_01713 or SYN_01965

349. MNXR57101_i, EC 2.7.6.2
   H(+) + AMP + Thiamine diphosphate <-> ATP + thiamine(1+)  (intracellular)
   Genes: MetaCyc_GHXT_1295_MONOMER

350. MNXR5047_i, EC 3.1.3.2
   H2O + thiamine(1+) monophosphate(2-) <-> thiamine(1+) + phosphate  (intracellular)
   Genes: MetaCyc_GHXT_1902_MONOMER

351. R03758 (MNXR731_i), EC 1.1.1.103
   2 H(+) + L-2-amino-3-oxobutanoate <-> ammonioacetone + CO(2)  (intracellular)

352. MNXR20389_i, EC 1.4.4.2
   glycine + a [glycine-cleavage complex H protein] N6-lipoyl-L-lysine <-> a [glycine-cleavage complex H protein] N6-aminomethyldihydrolipoyl-L-lysine + CO(2)  (intracellular)

353. MNXR61463_i, EC 1.2.4.4
   H(+) + 3-methyl-2-oxobutanoate + an [apo BCAA dehydrogenase E2 protein] N6-lipoyl-L-lysine <-> an [apo BCAA dehydrogenase E2 protein] N6-S-[2-methylpropanoyl]dihydrolipoyl-L-lysine + CO(2)  (intracellular)

354. MNXR19382_i, EC 2.3.1.168
   isobutyryl-CoA + an [apo BCAA dehydrogenase E2 protein] N6-dihydrolipoyl-L-lysine <-> an [apo BCAA dehydrogenase E2 protein] N6-S-[2-methylpropanoyl]dihydrolipoyl-L-lysine + CoA  (intracellular)

355. 3-methyl-2-oxobutanoate:NAD+ oxidoreductase (CoA-mehtylpropanoylating) (MNXR3956_i), EC 1.2.1.25
   CoA + 3-methyl-2-oxobutanoate + NAD(+) <-> NADH(2-) + CO(2) + isobutyryl-CoA  (intracellular)

356. MNXR20554_i, EC 1.2.4.4
   (S)-3-methyl-2-oxovalerate + an [apo BCAA dehydrogenase E2 protein] N6-lipoyl-L-lysine <-> [lipoamide acyltransferase] N6-S-[2-methylbutanoyl]dihydrolipoyl-L-lysine + CO(2)  (intracellular)

357. MNXR37192_i, EC 2.3.1.168
   2-methylbutanoyl-CoA + an [apo BCAA dehydrogenase E2 protein] N6-dihydrolipoyl-L-lysine <-> [lipoamide acyltransferase] N6-S-[2-methylbutanoyl]dihydrolipoyl-L-lysine + CoA  (intracellular)

358. (S)-3-methyl-2-oxopentanoate:NAD+ 2-oxidoreductase (CoA-methylbutanoylating) (MNXR32040_i), EC 1.2.1.-, 1.2.1.25
   CoA + (S)-3-methyl-2-oxovalerate + NAD(+) <-> NADH(2-) + CO(2) + 2-methylbutanoyl-CoA  (intracellular)

359. MNXR36760_i, EC 1.3.8.5
   an oxidized electron-transfer flavoprotein + 2-methylbutanoyl-CoA <-> a reduced electron-transfer flavoprotein + 2-methylbut-2-enoyl-CoA  (intracellular)

360. MNXR20413_i, EC 1.3.8.-
   an oxidized electron-transfer flavoprotein + glutaryl-CoA(5-) <-> a reduced electron-transfer flavoprotein + trans-glutaconyl-CoA  (intracellular)

361. MNXR20180_i, EC 1.3.8.1
   crotonoyl-CoA(4-) + a reduced electron-transfer flavoprotein <-> an oxidized electron-transfer flavoprotein + butanoyl-CoA  (intracellular)

362. MNXR63112_i, EC 1.3.8.7
   an oxidized electron-transfer flavoprotein + decanoyl-CoA <-> a reduced electron-transfer flavoprotein + trans-dec-2-enoyl-CoA  (intracellular)
   Genes: MetaCyc_GHXT_225_MONOMER or MetaCyc_GHXT_226_MONOMER or MetaCyc_GHXT_391_MONOMER or MetaCyc_GHXT_1096_MONOMER or MetaCyc_GHXT_2067_MONOMER or MetaCyc_GHXT_3033_MONOMER

363. MNXR62459_i, EC 1.3.8.7
   an oxidized electron-transfer flavoprotein + a medium-chain 2,3,4-saturated fatty acyl CoA <-> a reduced electron-transfer flavoprotein + a medium-chain trans-2,3-dehydroacyl-CoA  (intracellular)
   Genes: MetaCyc_GHXT_225_MONOMER or MetaCyc_GHXT_226_MONOMER or MetaCyc_GHXT_391_MONOMER or MetaCyc_GHXT_1096_MONOMER or MetaCyc_GHXT_2067_MONOMER or MetaCyc_GHXT_3033_MONOMER

364. MNXR61857_i, EC 1.3.8.-
   an oxidized electron-transfer flavoprotein + a 2,3,4-saturated fatty acyl CoA <-> a reduced electron-transfer flavoprotein + a trans-2-enoyl-CoA  (intracellular)
   Genes: MetaCyc_GHXT_225_MONOMER or MetaCyc_GHXT_226_MONOMER or MetaCyc_GHXT_391_MONOMER or MetaCyc_GHXT_1096_MONOMER or MetaCyc_GHXT_2067_MONOMER or MetaCyc_GHXT_3033_MONOMER

365. MNXR20333_i, EC 4.2.1.17, 4.2.1.74
   H2O + a trans-2-enoyl-CoA <-> a (3S)-3-hydroxyacyl-CoA  (intracellular)
   Genes: MetaCyc_GHXT_1961_MONOMER or MetaCyc_GHXT_3075_MONOMER or MetaCyc_GHXT_3076_MONOMER

366. MNXR61444_i, EC 1.1.1.211, 1.1.1.35
   H(+) + NADH(2-) + 3-oxo-fatty acyl-CoA(4-) <-> a (3S)-3-hydroxyacyl-CoA + NAD(+)  (intracellular)
   Genes: MetaCyc_GHXT_1960_MONOMER

367. MNXR20609_i, EC 5.1.2.3
   a (3R)-3-hydroxyacyl-CoA <-> a (3S)-3-hydroxyacyl-CoA  (intracellular)
   Genes: MetaCyc_GHXT_1960_MONOMER

368. MNXR23948_i, EC 1.3.1.9
   H(+) + NADH(2-) + a crotonyl-[acp] <-> a butyryl-[acp] + NAD(+)  (intracellular)

369. MNXR23934_i, EC 1.3.1.9
   H(+) + NADH(2-) + a trans-octadec-2-enoyl-[acp] <-> a stearoyl-[acp] + NAD(+)  (intracellular)

370. MNXR61938_i, EC 6.5.1.2
   DNA + NAD(+) + (deoxynucleotides)(m) <-> AMP + beta-nicotinamide D-ribonucleotide + (deoxynucleotides)(m)  (intracellular)
   Genes: MetaCyc_GHXT_1604_MONOMER

371. MNXR22320_i, EC 1.1.1.35
   H(+) + NADH(2-) + 3,24-dioxocholest-4-en-26-oyl-CoA <-> NAD(+) + 24-hydroxy-3-oxocholest-4-en-26-oyl-CoA  (intracellular)
   Genes: MetaCyc_GHXT_1960_MONOMER

372. MNXR22324_i, EC 1.1.1.35
   H(+) + NADH(2-) + 3,22-dioxochol-4-en-24-oyl-CoA <-> NAD(+) + 22-hydroxy-3-oxochol-4-en-24-oyl-CoA  (intracellular)
   Genes: MetaCyc_GHXT_1960_MONOMER

373. MNXR62429_i, EC 1.1.1.35
   H(+) + NADH(2-) + acetoacetyl-CoA <-> (S)-3-hydroxybutanoyl-CoA(4-) + NAD(+)  (intracellular)
   Genes: MetaCyc_GHXT_1960_MONOMER

374. MNXR22345_i, EC 1.1.1.35
   H(+) + NADH(2-) + 3-[(3aS,4S,5R,7aS)-5-hydroxy-7a-methyl-1-oxo-octahydro-1H-inden-4-yl]-3-oxopropanoyl-CoA <-> NAD(+) + 3-[(3aS,4S,5R,7aS)-5-hydroxy-7a-methyl-1-oxo-octahydro-1H-inden-4-yl]-3-hydroxypropanoyl-CoA  (intracellular)
   Genes: MetaCyc_GHXT_1960_MONOMER

375. MNXR22344_i, EC 4.2.1.-
   H2O + (2E)-3-[(3aS,4S,5R,7aS)-5-hydroxy-7a-methyl-1-oxo-octahydro-1H-inden-4-yl]prop-2-enoyl-CoA <-> 3-[(3aS,4S,5R,7aS)-5-hydroxy-7a-methyl-1-oxo-octahydro-1H-inden-4-yl]-3-hydroxypropanoyl-CoA  (intracellular)

376. MNXR21331_i, EC 1.1.1.35
   H(+) + NADH(2-) + 4-hydroxybenzoyl-acetyl-CoA <-> 3-(4-hydroxyphenyl)-3-hydroxy-propionyl-CoA + NAD(+)  (intracellular)
   Genes: MetaCyc_GHXT_1960_MONOMER

377. MNXR21330_i, EC 4.2.1.17
   H2O + 4-coumaroyl-CoA <-> 3-(4-hydroxyphenyl)-3-hydroxy-propionyl-CoA  (intracellular)
   Genes: MetaCyc_GHXT_1961_MONOMER or MetaCyc_GHXT_3075_MONOMER or MetaCyc_GHXT_3076_MONOMER

378. MNXR62629_i, EC 1.1.1.35
   H(+) + NADH(2-) + 3-oxohexanoyl-CoA <-> (S)-3-hydroxyhexanoyl-CoA + NAD(+)  (intracellular)
   Genes: MetaCyc_GHXT_1960_MONOMER

379. MNXR62610_i, EC 1.1.1.35
   H(+) + NADH(2-) + 3-oxodecanoyl-CoA <-> (S)-3-hydroxydecanoyl-CoA + NAD(+)  (intracellular)
   Genes: MetaCyc_GHXT_1960_MONOMER

380. MNXR61936_i, EC 1.3.1.76
   2 H(+) + NADH(2-) + sirohydrochlorin <-> H(+) + precorrin-2(7-) + NAD(+)  (intracellular)
   Genes: MetaCyc_GHXT_581_MONOMER

381. MNXR22917_i, EC 1.8.1.4
   H(+) + NADH(2-) + a [2-oxoglutarate dehydrogenase E2 protein] N6-lipoyl-L-lysine <-> a [2-oxoglutarate dehydrogenase E2 protein] N6-dihydrolipoyl-L-lysine + NAD(+)  (intracellular)

382. MNXR26379_i, EC 1.17.1.4
   2 H(+) + NADH(2-) + urate <-> 9H-xanthine + H2O + NAD(+)  (intracellular)

383. MNXR22918_i, EC 1.8.1.4
   H(+) + NADH(2-) + an [apo BCAA dehydrogenase E2 protein] N6-lipoyl-L-lysine <-> an [apo BCAA dehydrogenase E2 protein] N6-dihydrolipoyl-L-lysine + NAD(+)  (intracellular)

384. MNXR24001_i, EC 1.2.1.3
   H2O + NAD(+) + 3-dimethylsulfoniopropionaldehyde <-> 2 H(+) + NADH(2-) + S,S-dimethyl-beta-propiothetin  (intracellular)
   Genes: MetaCyc_GHXT_1446_MONOMER

385. MNXR61443_i, EC 1.1.1.178
   H(+) + NADH(2-) + 2-methylacetoacetyl-CoA(4-) <-> 2-methyl-3-hydroxybutyryl-CoA + NAD(+)  (intracellular)
   Genes: MetaCyc_GHXT_3052_MONOMER

386. MNXR64201_i, EC 4.2.1.17
   H2O + 2-methylbut-2-enoyl-CoA <-> 2-methyl-3-hydroxybutyryl-CoA  (intracellular)
   Genes: MetaCyc_GHXT_1961_MONOMER or MetaCyc_GHXT_3075_MONOMER or MetaCyc_GHXT_3076_MONOMER

387. MNXR22908_i, EC 1.1.1.1
   H(+) + NADH(2-) + 2-methylbutanal <-> 2-methylbutan-1-ol + NAD(+)  (intracellular)
   Genes: MetaCyc_GHXT_43_MONOMER or MetaCyc_GHXT_378_MONOMER

388. MNXR62414_i, EC 1.2.1.3
   2 H(+) + NADH(2-) + (2-trans-6-trans)-farnesoate <-> (2E,6E)-farnesal + H2O + NAD(+)  (intracellular)
   Genes: MetaCyc_GHXT_1446_MONOMER

389. MNXR23091_i, EC 1.2.1.-
   2 H2O + L-1-piperideine-6-carboxylate + NAD(+) <-> H(+) + NADH(2-) + L-2-aminoadipate  (intracellular)

390. RXN66-479
   phytenal: C20H38O + NAD(+) + H2O <-> phytenate: C20H37O2 + NADH(2-) + 2 H(+)  (intracellular)

391. MNXR63220_i, EC 1.2.1.3
   H2O + fatty aldehyde + NAD(+) <-> H(+) + NADH(2-) + fatty acid anion  (intracellular)
   Genes: MetaCyc_GHXT_1446_MONOMER

392. 1,2-Diacyl-sn-glycerol acylhydrolase (MNXR59385_i), EC 3.1.1.-, 3.1.1.3
   H2O + 1,2-diacyl-sn-glycerol <-> H(+) + 2-acylglycerol + fatty acid anion  (intracellular)

393. MNXR63184_i
   2-acylglycerol <-> a monoacylglycerol  (intracellular)

394. MNXR64148_i, EC 1.2.1.-
   H2O + fatty aldehyde + NAD(+) <-> 2 H(+) + NADH(2-) + a straight chain 2,3,4-saturated fatty acid  (intracellular)